Rectum.out.p_ctg.gfa.seq.fa.len.circular.fa.137 (ParkinsonLab/ChickenGIT_modeling): purine deoxyribonucleosides salvage
Organism: an organism or community that the file does not name
14 reactions and 3 genes.

1. ATP:2'-deoxy-5-hydroxymethylcytidine-5'-diphosphate phosphotransferase (rxn00107_c0), EC 2.7.4.6
   ATP + 2'-Deoxy-5-hydroxymethylcytidine-5'-diphosphate ⇌ ADP + 2'-Deoxy-5-hydroxymethylcytidine-5'-triphosphate  (cytosol)
   Genes: Rectum_out_p_ctg_gfa_seq_fa_len_circular_862353_862976
   KEGG R00139; MetaNetX MNXR106405

2. ATP:UDP phosphotransferase (rxn00117_c0), EC 2.7.4.6
   ATP + UDP ⇌ ADP + UTP  (cytosol)
   Genes: Rectum_out_p_ctg_gfa_seq_fa_len_circular_862353_862976
   KEGG R00156; MetaNetX MNXR101935

3. ATP:GDP phosphotransferase (rxn00237_c0), EC 2.7.4.6
   ATP + GDP ⇌ ADP + GTP  (cytosol)
   Genes: Rectum_out_p_ctg_gfa_seq_fa_len_circular_862353_862976
   KEGG R00330; MetaNetX MNXR96119

4. ATP:nucleoside-diphosphate phosphotransferase (rxn00238_c0), EC 2.7.4.6
   ATP + NDP ⇌ ADP + NTP  (cytosol)
   Genes: Rectum_out_p_ctg_gfa_seq_fa_len_circular_862353_862976
   KEGG R00331; MetaNetX MNXR106478

5. ATP:CDP phosphotransferase (rxn00409_c0), EC 2.7.4.6
   ATP + CDP ⇌ ADP + CTP  (cytosol)
   Genes: Rectum_out_p_ctg_gfa_seq_fa_len_circular_862353_862976
   KEGG R00570; MetaNetX MNXR101936

6. ATP:IDP phosphotransferase (rxn00515_c0), EC 2.7.4.6
   ATP + IDP ⇌ ADP + ITP  (cytosol)
   Genes: Rectum_out_p_ctg_gfa_seq_fa_len_circular_862353_862976
   KEGG R00722; MetaNetX MNXR101941

7. ATP:dAMP phosphotransferase (rxn01127_c0), EC 2.7.4.3
   ATP + H+ + dAMP ⇌ ADP + dADP  (cytosol)
   Genes: Rectum_out_p_ctg_gfa_seq_fa_len_circular_862353_862964
   KEGG R01547; MetaNetX MNXR96117

8. ATP:dADP phosphotransferase (rxn00839_c0), EC 2.7.4.6
   ATP + dADP ⇌ ADP + dATP  (cytosol)
   Genes: Rectum_out_p_ctg_gfa_seq_fa_len_circular_862353_862976
   KEGG R01137; MetaNetX MNXR101940

9. ATP:(d)GMP phosphotransferase (rxn01509_c0), EC 2.7.4.8
   ATP + H+ + dGMP ⇌ ADP + dGDP  (cytosol)
   Genes: Rectum_out_p_ctg_gfa_seq_fa_len_circular_1176523_1177125
   KEGG R02090; MetaNetX MNXR97320

10. ATP:dGDP phosphotransferase (rxn01353_c0), EC 2.7.4.6
   ATP + dGDP ⇌ ADP + dGTP  (cytosol)
   Genes: Rectum_out_p_ctg_gfa_seq_fa_len_circular_862353_862976
   KEGG R01857; MetaNetX MNXR96118

11. ATP:dTDP phosphotransferase (rxn01512_c0), EC 2.7.4.6
   ATP + dTDP ⇌ ADP + TTP  (cytosol)
   Genes: Rectum_out_p_ctg_gfa_seq_fa_len_circular_862353_862976
   KEGG R02093; MetaNetX MNXR101937

12. ATP:dCDP phosphotransferase (rxn01673_c0), EC 2.7.4.6
   ATP + dCDP ⇌ ADP + dCTP  (cytosol)
   Genes: Rectum_out_p_ctg_gfa_seq_fa_len_circular_862353_862976
   KEGG R02326; MetaNetX MNXR101939

13. ATP:dUDP phosphotransferase (rxn01678_c0), EC 2.7.4.6
   ATP + dUDP ⇌ ADP + dUTP  (cytosol)
   Genes: Rectum_out_p_ctg_gfa_seq_fa_len_circular_862353_862976
   KEGG R02331; MetaNetX MNXR101938

14. ATP:dIDP phosphotransferase (rxn02517_c0), EC 2.7.4.6
   ATP + dIDP ⇌ ADP + dITP  (cytosol)
   Genes: Rectum_out_p_ctg_gfa_seq_fa_len_circular_862353_862976
   KEGG R03530; MetaNetX MNXR101934

Genes: Rectum_out_p_ctg_gfa_seq_fa_len_circular_862353_862976, Rectum_out_p_ctg_gfa_seq_fa_len_circular_862353_862964, Rectum_out_p_ctg_gfa_seq_fa_len_circular_1176523_1177125